Tyrosine, Tryptophan, and Phenylalanine Metabolism in an organism or community that the file does not name
Subsystem of SsalmonicidaATCC50377 (maureencarey/paradigm), a genome-scale metabolic model of an organism or community that the file does not name. It holds 19 reactions and 6 genes.
The model file names no subsystems; reactions are grouped by the subsystem or pathway that their identifiers have in BiGG, VMH, KEGG or MetaCyc, so a group may be only a fragment of its pathway.

- H2O + Indole 3 acetaldehyde + NADP+ -> 2 H+ + Indole 3 acetate + NADPH in the cytosol. Aldehyde dehydrogenase  indole 3 acetaldehyde  NADP (EC 1.2.1.5), no gene assigned. MetaNetX MNXR95746.
- D-Erythrose 4-phosphate + H2O + Phosphoenolpyruvate -> 2-Dehydro-3-deoxy-D-arabino-heptonate 7-phosphate + Phosphate in the cytosol. 3-deoxy-D-arabino-heptulosonate 7-phosphate synthetase (EC 2.5.1.54), no gene assigned. Rhea 14719, 14717; KEGG R01826; MetaNetX MNXR97218.
- 2-Dehydro-3-deoxy-D-arabino-heptonate 7-phosphate -> 3-Dehydroquinate + Phosphate in the cytosol. 3-dehydroquinate synthase (EC 4.2.3.4), no gene assigned. Rhea 21970, 21968; KEGG R03083; MetaNetX MNXR97447.
- 3-Dehydroquinate -> 3-Dehydroshikimate + H2O in the cytosol. 3-dehydroquinate dehydratase, irreversible (EC 4.2.1.10), no gene assigned. Rhea 21097, 21099; KEGG R03084; MetaNetX MNXR97449.
- 3-Dehydroshikimate + H+ + NADPH <-> NADP+ + Shikimate in the cytosol. Shikimate dehydrogenase (EC 1.1.1.282, 1.1.1.25), no gene assigned. Rhea 17737, 17740; KEGG R02413; MetaNetX MNXR104378.
- ATP + Shikimate -> ADP + H+ + Shikimate 5-phosphate in the cytosol. Shikimate kinase (EC 2.7.1.71), no gene assigned. Rhea 13121, 13124; KEGG R02412; MetaNetX MNXR104379.
- Phosphoenolpyruvate + Shikimate 5-phosphate <-> 5-O-(1-Carboxyvinyl)-3-phosphoshikimate + Phosphate in the cytosol. 3-phosphoshikimate 1-carboxyvinyltransferase (EC 2.5.1.19), no gene assigned. Rhea 21256, 21257; KEGG R03460; MetaNetX MNXR103226.
- 5-O-(1-Carboxyvinyl)-3-phosphoshikimate -> Chorismate + Phosphate in the cytosol. Chorismate synthase (EC 4.2.3.5), no gene assigned. Rhea 21021, 21023; KEGG R01714; MetaNetX MNXR96709.
- Chorismate -> Prephenate in the cytosol. Chorismate mutase (EC 5.4.99.5), no gene assigned. Rhea 13897, 13898; KEGG R01715; MetaNetX MNXR96708.
- H+ + Prephenate -> CO2 + H2O + Phenylpyruvate in the cytosol. Prephenate dehydratase (EC 4.2.1.91, 4.2.1.51), no gene assigned. KEGG R01373; MetaNetX MNXR103123.
- NAD+ + Prephenate -> 3-(4-Hydroxyphenyl)pyruvate + CO2 + NADH in the cytosol. Prephenate dehydrogenase (EC 1.3.1.12), no gene assigned. Rhea 13869, 13870; KEGG R01728; MetaNetX MNXR103121.
- 3-(4-Hydroxyphenyl)pyruvate + L-Glutamate -> 2-Oxoglutarate + L-Tyrosine in the cytosol. Tyrosine transaminase  irreversible (EC 2.6.1.9, 2.6.1.1, 2.6.1.57, 2.6.1.5), encoded by SS50377_16236-t26_1-p1. Rhea 15095, 15096; KEGG R00734; MetaNetX MNXR105000.
- 2-Oxoglutarate + L-Tyrosine -> 3-(4-Hydroxyphenyl)pyruvate + L-Glutamate in the cytosol. Tyrosine transaminase (EC 2.6.1.9, 2.6.1.1, 2.6.1.57, 2.6.1.5), encoded by SS50377_10772-t26_1-p1 or SS50377_16236-t26_1-p1 or SS50377_17247-t26_1-p1. Rhea 15095, 15096; KEGG R00734; MetaNetX MNXR105000.
- 2-Oxoglutarate + L-Phenylalanine -> L-Glutamate + Phenylpyruvate in the cytosol. Phenylalanine transaminase (EC 2.6.1.5, 2.6.1.57, 2.6.1.9, 2.6.1.42, 2.6.1.58, 2.6.1.1), encoded by SS50377_10772-t26_1-p1 or SS50377_16236-t26_1-p1 or SS50377_17247-t26_1-p1. KEGG R00694; MetaNetX MNXR102631.
- Anthranilate + 5-Phospho-alpha-D-ribose 1-diphosphate -> Diphosphate + N-(5-Phospho-D-ribosyl)anthranilate in the cytosol. Anthranilate phosphoribosyltransferase (EC 2.4.2.18), no gene assigned. Rhea 11769, 11770; KEGG R01073; MetaNetX MNXR95842.
- N-(5-Phospho-D-ribosyl)anthranilate -> 1-(2-Carboxyphenylamino)-1-deoxy-D-ribulose 5-phosphate in the cytosol. Phosphoribosylanthranilate isomerase (irreversible) (EC 5.3.1.24), no gene assigned. Rhea 21543, 21542; KEGG R03509; MetaNetX MNXR103156.
- 1-(2-Carboxyphenylamino)-1-deoxy-D-ribulose 5-phosphate + H+ -> C'-(3-Indolyl)-glycerol 3-phosphate + CO2 + H2O in the cytosol. Indole-3-glycerol-phosphate synthase (EC 4.1.1.48), no gene assigned. Rhea 23477, 23479; KEGG R03508; MetaNetX MNXR100814.
- C'-(3-Indolyl)-glycerol 3-phosphate + L-Serine -> Glyceraldehyde 3-phosphate + H2O + L-Tryptophan in the cytosol. Tryptophan synthase (indoleglycerol phosphate) (EC 4.2.1.20), no gene assigned. Rhea 10534, 10535; KEGG R02722; MetaNetX MNXR104343.
- H2O + L-Tryptophan -> Indole + Ammonium + Pyruvate in the cytosol. Tryptophanase (L-tryptophan) (EC 4.1.99.1), encoded by SS50377_10178-t26_1-p1 or SS50377_10831-t26_1-p1 or SS50377_10844-t26_1-p1. Rhea 19553, 19556; KEGG R00673; MetaNetX MNXR104941.

Genes: SS50377_10178-t26_1-p1, SS50377_10831-t26_1-p1, SS50377_10844-t26_1-p1, SS50377_10772-t26_1-p1, SS50377_16236-t26_1-p1, SS50377_17247-t26_1-p1